Path2Models BMID000000140375: Nicotinate and nicotinamide metabolism
Organism: Ehrlichia ruminantium (strain Gardel)
10 reactions and 6 genes.
The model assigns no subsystems; reactions are grouped by the KEGG pathway of their KEGG reaction, so a group may be only a fragment of its pathway. Arrows are two-way because the pipeline did not curate directions.

reaction | equation | compartment | EC | gene rule | PMID
glycerone phosphate:iminosuccinate alkyltransferase (cyclizing) | Iminoaspartate + glycerone phosphate <=> 2 H2O + quinolinate(2-) + phosphate | intracellular | 2.5.1.72 | ERGA_CDS_00100 | -
Nicotinate-nucleotide:pyrophosphate phosphoribosyltransferase (carboxylating) | 2 H(+) + 5-phosphoribosyl diphosphate + quinolinate(2-) <=> diphosphate(3-) + CO(2) + nicotinate beta-D-ribonucleotide | intracellular | 2.4.2.19 | ERGA_CDS_00010 | -
Nicotinate D-ribonucleotide phosphohydrolase | nicotinate beta-D-ribonucleotide + H2O <=> beta-D-ribosylnicotinate + phosphate | intracellular | 3.1.3.5 | ERGA_CDS_03050 | -
ATP:nicotinamide-nucleotide adenylyltransferase | H(+) + nicotinate beta-D-ribonucleotide + ATP <=> diphosphate(3-) + deamido-NAD(2-) | intracellular | 2.7.7.1, 2.7.7.18 | ERGA_CDS_02910 | -
Deamido-NAD+:L-glutamine amido-ligase (AMP-forming) | H2O + ATP + deamido-NAD(2-) + L-glutamine zwitterion <=> H(+) + diphosphate(3-) + AMP + NAD(+) + L-glutamate | intracellular | 6.3.1.5, 6.3.5.1 | ERGA_CDS_02710 | -
ATP:nicotinamide-nucleotide adenylyltransferase | H(+) + ATP + beta-nicotinamide D-ribonucleotide <=> diphosphate(3-) + NAD(+) | intracellular | 2.7.7.1, 2.7.7.18 | ERGA_CDS_02910 | -
ATP:NAD+ 2'-phosphotransferase | H(+) + NADP(+) + ADP <=> ATP + NAD(+) | intracellular | 2.7.1.23 | ERGA_CDS_07800 | -
deamido-NAD+:ammonia ligase (AMP-forming) | H(+) + diphosphate(3-) + AMP + NAD(+) <=> NH4(+) + ATP + deamido-NAD(2-) | intracellular | 6.3.1.5, 6.3.5.1 | ERGA_CDS_02710 | -
NADPH:NAD+ oxidoreductase | NADPH + NAD(+) <=> NADH(2-) + NADP(+) | intracellular | 1.6.1.1, 1.6.1.2 | ERGA_CDS_07800 | -
Nicotinamide ribonucleotide phosphohydrolase | H2O + beta-nicotinamide D-ribonucleotide <=> beta-nicotinamide D-riboside + phosphate | intracellular | 3.1.3.5 | ERGA_CDS_03050 | -

Genes: ERGA_CDS_00100, ERGA_CDS_00010, ERGA_CDS_03050, ERGA_CDS_02910, ERGA_CDS_02710, ERGA_CDS_07800